Lahtvee2016 - Automatically generated model for S. cerevisiae - osmo400_3 (BioModels MODEL1511100014): For modelling purposes
Organism: Saccharomyces cerevisiae
10 reactions.

reaction | equation | compartment | EC | gene rule | PMID
total1: Farnesene synthase | 2-trans,6-trans-farnesyl diphosphate -> diphosphate + beta-farnesene | cytosol | - | - | -
total3: 3-hydroxy-3-methylglutaryl-coenzyme A reductase 1 | 2 NADH + (S)-3-hydroxy-3-methylglutaryl-CoA -> 2 NAD(+) + coenzyme A + (R)-mevalonate | cytosol | 1.1.1.34 | - | -
total2: Acetaldehyde dehydrogenase (acetylating) | NAD(+) + coenzyme A + acetaldehyde -> NADH + acetyl-CoA | cytosol | - | - | -
total4: phosphotransacetylase | coenzyme A + acetyl phosphate <-> acetyl-CoA + phosphate | cytosol | - | - | -
FS_NADH: Farnesene synthesis (NADH) | 9 ATP + 6 NADH + 9 acetyl-CoA + 3 H2O -> 9 ADP + 6 NAD(+) + 9 coenzyme A + 3 CO2 + 3 phosphate + 3 diphosphate + beta-farnesene | cytosol | - | - | -
FS_NADPH: Farnesene synthesis (NADPH) | 9 ATP + 6 NADPH + 9 acetyl-CoA + 3 H2O -> 9 ADP + 6 NADP(+) + 9 coenzyme A + 3 CO2 + 3 phosphate + 3 diphosphate + beta-farnesene | cytosol | - | - | -
r0035: phosphoketolase | D-xylulose 5-phosphate + phosphate -> D-glyceraldehyde 3-phosphate + H2O + acetyl phosphate | cytosol | - | - | -
total5: diphosphate-fructose-6-phosphate 1-phosphotransferase | beta-D-fructofuranose 6-phosphate + diphosphate -> beta-D-fructofuranose 1,6-bisphosphate + phosphate | cytosol | - | - | -
total6: Second phosphoketolase | beta-D-fructofuranose 6-phosphate + phosphate -> D-erythrose 4-phosphate + H2O + acetyl phosphate | cytosol | - | - | -
Boundary reactions, cytosol, leaves the system: beta-farnesene.